Fatty acid oxidation in Homo sapiens (part 1 of 3)
Subsystem of blankName (QuantitativeBiology/ai-hackathon-humangem), a genome-scale metabolic model of Homo sapiens. It holds 441 reactions and 70 genes.

reaction | equation | compartment | EC | gene rule | PMID
Transport into the Mitochondria (Carnitine) | ocosatetraenoylcarnitine [cytosol] <-> ocosatetraenoylcarnitine [mitochondria] | several | - | SLC25A20 | -
Aldehyde Dehydrogenase (Pristanal, NAD) | H2O + NAD+ + 2(S)-pristanal -> 2 H+ + NADH + (2S)-pristanic acid | cytosol | - | ALDH3A2 | 11591435, 8528251
Fatty-Acid- Coenzyme A Ligase | ATP + CoA + (2S)-pristanic acid -> AMP + PPi + Pristanoyl Coenzyme A | cytosol | 6.2.1.3 | SLC27A2 | 11591435
Transport into the Mitochondria (Carnitine) | eicosanoylcarnitine [cytosol] <-> eicosanoylcarnitine [mitochondria] | several | - | SLC25A20 | -
C160 Transport into the Mitochondria | L-palmitoylcarnitine [cytosol] <-> L-palmitoylcarnitine [mitochondria] | several | - | SLC25A20 | 14598172
C161 Transport into the Mitochondria | palmitoleoyl-carnitine [cytosol] <-> palmitoleoyl-carnitine [mitochondria] | several | 2.3.1.21 | SLC25A20 | -
C180 Transport into the Mitochondria | stearoylcarnitine [cytosol] <-> stearoylcarnitine [mitochondria] | several | - | SLC25A20 | 14598172
Arachidonic Acid Transport into the Mitochondria | arachidonyl-carnitine [cytosol] <-> arachidonyl-carnitine [mitochondria] | several | - | SLC25A20 | 14598172
C226 Transport into the Mitochondria | docosahexaenoylcarnitine [cytosol] <-> docosahexaenoylcarnitine [mitochondria] | several | - | - | 14598172
Transport into the Mitochondria (Carnitine) | (7Z,10Z,13Z,16Z,19Z)-docosapentaenoylcarnitine [cytosol] <-> (7Z,10Z,13Z,16Z,19Z)-docosapentaenoylcarnitine [mitochondria] | several | - | SLC25A20 | -
Transport into the Mitochondria (Carnitine) | (4Z,7Z,10Z,13Z,16Z)-docosapentaenoylcarnitine [cytosol] <-> (4Z,7Z,10Z,13Z,16Z)-docosapentaenoylcarnitine [mitochondria] | several | 3.5.4.12 | SLC25A20 | -
Transport into the Mitochondria (Carnitine) | eicosatrienoylcarnitine [cytosol] <-> eicosatrienoylcarnitine [mitochondria] | several | - | SLC25A20 | -
Transport of 2, 6 Dimethylheptanoyl Carnitine, Mitochondrial | 2,6-dimethylheptanoyl-carnitine [cytosol] <-> 2,6-dimethylheptanoyl-carnitine [mitochondria] | several | 2.5.1.1 | - | -
4, 8 Dimethylnonanoyl Carnitine Transport, Mitochondrial | 4,8-dimethylnonanoylcarnitine [cytosol] <-> 4,8-dimethylnonanoylcarnitine [mitochondria] | several | 2.3.1.21 | - | 9299016, 9819701
Transport of 8Z,11Z,14Z,17Z-Eicosatetraenoylcarnitine, Mitochondrial | (8Z,11Z,14Z,17Z)-eicosatetraenoylcarnitine [cytosol] <-> (8Z,11Z,14Z,17Z)-eicosatetraenoylcarnitine [mitochondria] | several | - | SLC25A20 | -
Fatty-Acyl-Acp Hydrolase | H2O + Cis-Tetradec-7-Enoyl-[Acyl-Carrier Protein] (N-C14:1) <-> (9E)-tetradecenoic acid + [ACP] + H+ | cytosol | 3.1.2.14 | OLAH | 9159116
Fatty-Acyl-Acp Hydrolase | H2O + Cis-Hexadec-9-Enoyl-[Acyl-Carrier Protein] (N-C16:1) <-> [ACP] + H+ + palmitolate | cytosol | 3.1.2.14 | OLAH | 9159116
Fatty-Acyl-Acp Hydrolase | H2O + Octadecanoyl-ACP (N-C18:0ACP) <-> [ACP] + H+ + stearate | cytosol | 3.1.2.14 | OLAH | 9159116
Fatty-Acyl-Acp Hydrolase | H2O + Cis-Octadec-11-Enoyl-[Acyl-Carrier Protein] (N-C18:1) <-> [ACP] + H+ + oleate | cytosol | 3.1.2.14 | OLAH | 9159116
Fatty-Acyl-Acp Hydrolase | H2O + Linoleic Acid ACP (All Cis) <-> [ACP] + H+ + linoleate | cytosol | 3.1.2.14 | - | 9159116
Fatty-Acyl-Acp Hydrolase | H2O + Linoelaidic Acid ACP (All Trans) <-> (6Z,9Z)-octadecadienoic acid + [ACP] + H+ | cytosol | 3.1.2.14 | - | 9159116
Fatty-Acyl-Acp Hydrolase | H2O + Octadecynoyl-ACP (N-C18:2ACP) <-> [ACP] + H+ + Octadecadienoate (N-C18:2) | cytosol | 3.1.2.14 | OLAH | 9159116
Long-Chain-Fatty-Acid---Coa Ligase | ATP + CoA + palmitolate -> AMP + PPi + (2E)-hexadecenoyl-CoA | cytosol | 6.2.1.3 | ACSL4 or ACSL3 or ACSBG2 or SLC27A2 or ACSL1 or ACSL6 or ACSL5 | 8584017
Carnitine O-Palmitoyltransferase | L-carnitine + (2E)-hexadecenoyl-CoA <-> CoA + hexadecenoylcarnitine(9) | cytosol | 2.3.1.21 | CPT1A or CPT1C or CPT1B | -
C161 Transport into the Mitochondria | hexadecenoylcarnitine(9) [cytosol] <-> hexadecenoylcarnitine(9) [mitochondria] | several | 2.3.1.21 | SLC25A20 | -
C161 Transport into the Mitochondria | CoA + hexadecenoylcarnitine(9) <-> (2E)-hexadecenoyl-CoA + L-carnitine | mitochondria | 2.3.1.21 | CPT2 | -
Beta Oxidation Fatty Acid | (2E)-hexadecenoyl-CoA + 4 CoA + 3 FAD + 4 H2O + 4 NAD+ -> 4 acetyl-CoA + 3 FADH2 + 4 H+ + 4 NADH + octanoyl-CoA | mitochondria | 4.2.1.74 | ACADM or ACADS | -
Acetyl Coenzyme A C-Acyltransferase | CoA + 3-Oxo-Cis-8-Tetradecenoyl Coenzyme A <-> acetyl-CoA + Cis-6-Dodecenoyl Coenzyme A | mitochondria | 2.3.1.16 | HADHA or HADHB or ACAA2 | 10407780, 7775433
Acyl Coenzyme A Oxidase | O2 + Cis-6-Dodecenoyl Coenzyme A -> H2O2 + trans,cis-lauro-2,6-dienoyl-CoA | mitochondria | 1.3.3.6 | ACOX1 | 11356164, 7775433
Trans-Oct-2-Enoyl Coenzyme A Reductase | NADP+ + octanoyl-CoA <-> (2E)-octenoyl-CoA + H+ + NADPH | mitochondria | 1.3.1.38 | MECR | 12654921
Trans-Hexadec-2-Enoyl Coenzyme A Reductase | NADP+ + palmitoyl-CoA <-> (2E)-hexadecenoyl-CoA + H+ + NADPH | mitochondria | 1.3.1.38 | MECR | 12654921
Transport of Octadecenoyl Coenzyme A into Mitochondrial Matrix | CoA + octadecenoylcarnitine(5) <-> L-carnitine + oleoyl-CoA | mitochondria | 2.3.1.21 | CPT2 | 1528846, 1988962
Carnitine Transferase | (9E)-octadecenoylcarnitine + CoA <-> (2E)-octadecenoyl-CoA + L-carnitine | mitochondria | 2.6.1.1 | CPT2 | -
Beta Oxidation Fatty Acid | (2E)-octadecenoyl-CoA + 5 CoA + 4 FAD + 5 H2O + 5 NAD+ -> 5 acetyl-CoA + 4 FADH2 + 5 H+ + 5 NADH + octanoyl-CoA | mitochondria | 4.2.1.74 | ACADM or ACADS | -
Carnitine Transferase | CoA + hexacosanoylcarnitine <-> L-carnitine + hexacosanoyl-CoA | mitochondria | - | CPT2 | -
Transport into the Mitochondria (Carnitine) | CoA + tetracosanoylcarnitine <-> L-carnitine + tetracosanoyl-CoA | mitochondria | - | CPT2 | -
Carnitine Transferase | CoA + Alpha-Linolenyl Carnitine <-> L-carnitine + linolenoyl-CoA | mitochondria | - | CPT2 | -
Carnitine Transferase | CoA + (15Z)-tetracosenoylcarnitine <-> L-carnitine + (15Z)-tetracosenoyl-CoA | mitochondria | 2.1.1.28 | CPT2 | -
Carnitine Transferase | CoA + (9Z,12Z,15Z,18Z,21Z)-tetracosapentaenoylcarnitine <-> L-carnitine + (9Z,12Z,15Z,18Z,21Z)-tetracosapentaenoyl-CoA | mitochondria | - | CPT2 | -
Carnitine Transferase | CoA + (6Z,9Z,12Z,15Z,18Z)-tetracosapentaenoylcarnitine <-> L-carnitine + (6Z,9Z,12Z,15Z,18Z)-tetracosapentaenoyl-CoA | mitochondria | - | CPT2 | -
Carnitine Transferase | CoA + (9Z,12Z,15Z,18Z)-tetracosatetraenoylcarnitine <-> L-carnitine + (9Z,12Z,15Z,18Z)-tetracosatetraenoyl-CoA | mitochondria | 3.6.1.15 | CPT2 | -
Active Transport | L-carnitine [mitochondria] + propanoyl-CoA [cytosol] <-> L-carnitine [cytosol] + propanoyl-CoA [mitochondria] | several | - | - | 12133002, 4475632, 5810070
Transport of Octadecenoyl Coenzyme A into Mitochondrial Matrix | L-carnitine + oleoyl-CoA <-> CoA + octadecenoylcarnitine(5) | cytosol | 2.3.1.21 | CPT1A or CPT1C or CPT1B | 1988962
C181 Transport into the Mitochondria | octadecenoylcarnitine(5) [cytosol] <-> octadecenoylcarnitine(5) [mitochondria] | several | 2.3.1.21 | SLC25A20 | 14598172
Carnitine O-Palmitoyltransferase | (2E)-octadecenoyl-CoA + L-carnitine <-> (9E)-octadecenoylcarnitine + CoA | cytosol | 2.3.1.21 | CPT1A or CPT1C or CPT1B | -
Transport of (9E)-Octadecenoylcarnitine, Mitochondrial | (9E)-octadecenoylcarnitine [cytosol] <-> (9E)-octadecenoylcarnitine [mitochondria] | several | 2.3.1.21 | SLC25A20 | -
Carnitine O-Palmitoyltransferase | L-carnitine + linolenoyl-CoA <-> CoA + Alpha-Linolenyl Carnitine | cytosol | 2.3.1.21 | CPT1A or CPT1C or CPT1B | -
Transport into the Mitochondria (Carnitine) | Alpha-Linolenyl Carnitine [cytosol] <-> Alpha-Linolenyl Carnitine [mitochondria] | several | - | SLC25A20 | -
Production of Decanoylcarnitine | decanoyl-CoA + L-carnitine <-> CoA + Decanoyl Carnitine | cytosol | - | CPT1A or CPT1C or CPT1B | 18767270, 18075239
Production of Decenoylcarnitine | L-carnitine + Decenoyl Coenzyme A <-> CoA + Decenoyl Carnitine | cytosol | - | CPT1A or CPT1C or CPT1B | 7551818
Production of Decadienoylcarnitine | L-carnitine + Decadienoyl Coenzyme A <-> CoA + Decadienoyl Carnitine | cytosol | - | CPT1A or CPT1C or CPT1B | 19578400
Production of Sebacoylcarnitine | L-carnitine + Sebacoyl Coenzyme A <-> CoA + Sebacoyl Carnitine | cytosol | - | CPT1A or CPT1C or CPT1B | 20173117
Transport of Sebacoyl Carnitine into Cytosol | Sebacoyl Carnitine [peroxisome] <-> Sebacoyl Carnitine [cytosol] | several | - | SLC25A20 | 18264800, 11001805, 10486279, 11257506
Production of 3-Ohdecanoylcarnitinec | L-carnitine + (S)-hydroxydecanoyl-CoA <-> CoA + 3-Hydroxydecanoylcarnitine | cytosol | - | CPT1A or CPT1C or CPT1B | 10657396, 15794660
Production of Dodecenoylcarnitine | L-carnitine + (2E)-dodecenoyl-CoA <-> CoA + Dodecenoyl Carnitine | cytosol | - | CPT1A or CPT1C or CPT1B | 18678604
Production of 3-Ohdodecanoylcarnitinec | L-carnitine + (S)-3-hydroxydodecanoyl-CoA <-> CoA + 3-Hydroxydodecanoylcarnitine | cytosol | - | CPT1A or CPT1C or CPT1B | 10657396, 15794660
Production of Tetradecenoylcarnitine | L-carnitine + Tetradecenoyl Coenzyme A <-> CoA + Tetradecenoyl Carnitine | cytosol | - | CPT1A or CPT1C or CPT1B | 19327992, 18670371, 15466478, 11433098
Production of 3-Hydroxytetradecenoyl Carnitine | L-carnitine + 3-Hydroxy Tetradecenoyl-7 Coenzyme A <-> CoA + 3-Hydroxy Tetradecenoyl-7-Carnitine | cytosol | - | CPT1A or CPT1C or CPT1B | 21281499
Production of Tetradecadienoylcarnitine | L-carnitine + Tetradecadienoyl Coenzyme A <-> CoA + Tetradecadienoyl Carnitine | cytosol | - | CPT1A or CPT1C or CPT1B | 11433098
Production of 3-Hydroxytetradeca Dienoyl Carnitine | L-carnitine + 3-Hydroxy Trans5,8Tetradecadienoyl Coenzyme A <-> CoA + 3-Hydroxy Trans5,8Tetradecadienoyl Carnitine | cytosol | - | CPT1A or CPT1C or CPT1B | 21281499
Production of 3-Hydroxytetradecanoylcarnitine | L-carnitine + (S)-3-hydroxytetradecanoyl-CoA <-> CoA + 3-Hydroxy-Tetradecanoyl Carnitine | cytosol | - | CPT1A or CPT1C or CPT1B | 15896654
Production of 3-Hydroxyhexadecenoylcarnitine | L-carnitine + 3-Hydroxyhexadecenoyl Coenzyme A <-> CoA + 3-Hydroxyhexadecenoylcarnitine | cytosol | - | CPT1A or CPT1C or CPT1B | 15794660
Production of 3-Hydroxy Hexadecadienoyl Carnitine | L-carnitine + 3-Hydroxy Trans7,10-Hexadecadienoyl Coenzyme A <-> CoA + 3-Hydroxy Trans7,10-Hexadecadienoyl Carnitine | cytosol | - | CPT1A or CPT1C or CPT1B | 21281499
Production of Hexadecanedioylcarnitine | L-carnitine + Hexadecanedioyl Coenzyme A <-> CoA + Hexadecanedioic Acid Mono-L-Carnitine Ester | cytosol | - | CPT1A or CPT1C or CPT1B | 20173117
Production of 3-Hydroxyhexadecanoylcarnitinec | L-carnitine + 3-Hydroxyhexadecanoyl Coenzyme A <-> CoA + 3-Hydroxyhexadecanoylcarnitine | cytosol | - | CPT1A or CPT1C or CPT1B | 15794660
Production of 3-Hydroxyoctadecenoylcarnitinec | L-carnitine + 3-Hydroxyoctadecenoyl Coenzyme A <-> CoA + 3-Hydroxy-Octadecenoyl Carnitine | cytosol | - | CPT1A or CPT1C or CPT1B | 15794660
Production of 3-Hydroxyoctadecadienoylcarnitine | L-carnitine + 3-Hydroxyoctadecadienoyl Coenzyme A <-> CoA + 3-Hydroxyoctadecadienoylcarnitine | cytosol | - | CPT1A or CPT1C or CPT1B | 15794660
Production of 3-Hydroxyoctadecanoylcarnitine | L-carnitine + (S)-3-Hydroxyoctadecanoyl Coenzyme A <-> CoA + 3-Hydroxyoctadecanoyl Carnitine | cytosol | - | CPT1A or CPT1C or CPT1B | 7977144
Production of 3-Hydroxybytyryl Carnitinec | L-carnitine + (R)-3-hydroxybutanoyl-CoA <-> CoA + 3-Hydroxy Butyryl Carnitine | cytosol | - | CPT1A or CPT1C or CPT1B | 17442642
Production of Isovalerylcarnitine | L-carnitine + isovaleryl-CoA <-> CoA + Isovaleryl Carnitine | cytosol | - | CPT1A or CPT1C or CPT1B | 20807522, 20591710
Production of Tiglylcarnitine | L-carnitine + tiglyl-CoA <-> CoA + Tiglyl Carnitine | cytosol | - | CPT1A or CPT1C or CPT1B | 8930414, 14518824
Production of Hexanoylcarnitine | hexanoyl-CoA + L-carnitine <-> CoA + Hexanoyl Carnitine | cytosol | - | CPT1A or CPT1C or CPT1B | 8214594, 8496747, 8491807
Production of Adipoylcarnitine | L-carnitine + Adipoyl Coenzyme A <-> CoA + Adipoyl Carnitine | cytosol | - | CPT1A or CPT1C or CPT1B | -
Transport of Adipoyl Carnitine into Cytosol | Adipoyl Carnitine [peroxisome] <-> Adipoyl Carnitine [cytosol] | several | - | SLC25A20 | 18264800, 11001805, 10486279, 11257506
Production of Ocetenoylcarnitine | L-carnitine + Octenoyl Coenzyme A <-> CoA + Octenoyl Carnitine | cytosol | - | CPT1A or CPT1C or CPT1B | 16046200
Production of Suberylcarnitine | L-carnitine + Suberyl Coenzyme A <-> CoA + Suberyl Carnitine | cytosol | - | CPT1A or CPT1C or CPT1B | -
Transport of Suberyl Carnitine into Cytosol | Suberyl Carnitine [peroxisome] <-> Suberyl Carnitine [cytosol] | several | - | SLC25A20 | 18264800, 11001805, 10486279, 11257506
Formation of Dodecanedioyl Carnitine | L-carnitine + Dodecanedioyl Coenzyme A <-> CoA + Dodecanedioyl Carnitine | cytosol | - | CPT1A or CPT1C or CPT1B | 16146704
Transport of Dodecanedioyl Carnitine into Cytosol | Dodecanedioyl Carnitine [peroxisome] <-> Dodecanedioyl Carnitine [cytosol] | several | - | SLC25A20 | 18264800, 11001805, 10486279, 11257506
Succ->C4Dcc | L-carnitine + succinyl-CoA <-> CoA + Succinyl Carnitine | cytosol | - | CPT1A or CPT1C or CPT1B | 15060085
Transport of Succinyl Carnitine into Cytosol | Succinyl Carnitine [peroxisome] <-> Succinyl Carnitine [cytosol] | several | - | SLC25A20 | 18264800, 11001805, 10486279, 11257506
Production of Glutaryl Carnitine | H+ + L-carnitine + glutaryl-CoA <-> CoA + Glutaryl Carnitine | cytosol | - | CPT1A or CPT1C or CPT1B | 16602100
(3-Hydroxyisovalerylcoa->3-Hydroxyisovalerylcarnitine) | L-carnitine + 3-Hydroxyisovaleryl Coenzyme A <-> CoA + 3-Hydroxy-Isovaleryl Carnitine | cytosol | - | CPT1A or CPT1C or CPT1B | 8582058
Transport of 11-Octadecenoyl Carnitine into the Mitochondrial Matrix | L-carnitine + 11-Octadecenoyl Coenzyme A <-> CoA + 11-Octadecenoyl Carnitine | cytosol | - | CPT1A or CPT1C or CPT1B | 10856709, 9063439, 11257506
Transport of 11-Octadecenoyl Carnitine into the Mitochondrial Matrix | 11-Octadecenoyl Carnitine [cytosol] <-> 11-Octadecenoyl Carnitine [mitochondria] | several | - | SLC25A20 | 10856709, 9063439, 11257506
Transport of 11-Octadecenoyl Carnitine into the Mitochondrial Matrix | CoA + 11-Octadecenoyl Carnitine <-> L-carnitine + 11-Octadecenoyl Coenzyme A | mitochondria | - | CPT2 | 10856709, 9063439, 11257506
Transport of Octadecenoyl Coenzyme A into Mitochondrial Matrix | CoA + Octadecenoyl Carnitine (Hypothetical, Position Of Double Bond Unknown) <-> L-carnitine + Octadecenoyl Coenzyme A | mitochondria | - | CPT2 | 10856709, 9063439, 11257506
Fatty Acid Beta Oxidation (C18:1->C18:1Oh), Mitochondrial | FAD + H2O + Octadecenoyl Coenzyme A -> FADH2 + 3-Hydroxyoctadecenoyl Coenzyme A | mitochondria | - | ACADVL and HADHA | 9510849
Transport of 3-Hydroxyoctadecenoylcoa from Mitochondria into the Cytosol | 3-Hydroxyoctadecenoyl Coenzyme A [mitochondria] <-> 3-Hydroxyoctadecenoyl Coenzyme A [cytosol] | several | - | DBI | 20511713, 11859412, 16908521, 8001684
Beta Oxidation Fatty Acid | 5 CoA + 4 FAD + 5 H2O + 5 NAD+ + 11-Octadecenoyl Coenzyme A -> 5 acetyl-CoA + 4 FADH2 + 5 H+ + 5 NADH + octanoyl-CoA | mitochondria | 4.2.1.74 | ACADM or ACADS | -
Fatty Acid Beta Oxidation (C18:1->C16:1), Mitochondrial | CoA + FAD + H2O + NAD+ + 11-Octadecenoyl Coenzyme A -> acetyl-CoA + FADH2 + H+ + NADH + palmitoleoyl-CoA | mitochondria | - | ACADVL and HADHA and HADHB | 20195903, 20490924, 17143551
Beta Oxidation Fatty Acid | 4 CoA + 3 FAD + 4 H2O + 4 NAD+ + palmitoleoyl-CoA -> 4 acetyl-CoA + 3 FADH2 + 4 H+ + 4 NADH + octanoyl-CoA | mitochondria | 4.2.1.74 | ACADM or ACADS | -
Fatty Acid Beta Oxidation (C16:1->C14:1), Mitochondrial | CoA + FAD + H2O + NAD+ + palmitoleoyl-CoA -> acetyl-CoA + FADH2 + H+ + NADH + 7-Tetradecenoyl Coenzyme A | mitochondria | - | ACADVL and HADHA and HADHB | 20195903, 20490924, 17143551
Fatty Acid Beta Oxidation (C14:1->C12:1), Mitochondrial | CoA + FAD + H2O + NAD+ + 7-Tetradecenoyl Coenzyme A -> acetyl-CoA + FADH2 + H+ + NADH + 5-Dodecenoyl Coenzyme A | mitochondria | - | ACADVL and HADHA and HADHB | 20195903, 20490924, 17143551
Fatty Acid Beta Oxidation (C12:1->C10:1), Mitochondrial | CoA + FAD + H2O + NAD+ + 5-Dodecenoyl Coenzyme A -> acetyl-CoA + FADH2 + H+ + NADH + trans-3-decenoyl-CoA | mitochondria | - | ACADM and ECHS1 and HADH and ACAA2 | 20195903, 20490924, 17143551
Fatty Acid Beta Oxidation (C14:1->C14:1Oh), Mitochondrial | FAD + H2O + 7-Tetradecenoyl Coenzyme A -> FADH2 + 3-Hydroxy Tetradecenoyl-7 Coenzyme A | mitochondria | - | ACADVL and HADHA | 21281499
Transport of 3-Hydroxytetradecenoyl Coenzyme A from Mitochondria into Cytosol | 3-Hydroxy Tetradecenoyl-7 Coenzyme A [mitochondria] <-> 3-Hydroxy Tetradecenoyl-7 Coenzyme A [cytosol] | several | - | DBI | 20511713, 11859412, 16908521, 8001684
Production of 3-Hydroxyhexadecenoylcoa | FAD + H2O + palmitoleoyl-CoA -> FADH2 + 3-Hydroxyhexadecenoyl Coenzyme A | mitochondria | - | ACADVL and HADHA | 9510849, 10657369
Transport of 3-Hydroxyhexadecenoylcoa from Mitochondria into the Cytosol | 3-Hydroxyhexadecenoyl Coenzyme A [mitochondria] <-> 3-Hydroxyhexadecenoyl Coenzyme A [cytosol] | several | - | DBI | 20511713, 11859412, 16908521, 8001684
Transport of Octadecenoyl Coenzyme A into Mitochondrial Matrix | L-carnitine + Octadecenoyl Coenzyme A <-> CoA + Octadecenoyl Carnitine (Hypothetical, Position Of Double Bond Unknown) | cytosol | - | CPT1A or CPT1C or CPT1B | 10856709, 9063439, 11257506
Transport of Octadecenoyl Coenzyme A into Mitochondrial Matrix | Octadecenoyl Carnitine (Hypothetical, Position Of Double Bond Unknown) [cytosol] <-> Octadecenoyl Carnitine (Hypothetical, Position Of Double Bond Unknown) [mitochondria] | several | - | SLC25A20 | 10856709, 9063439, 11257506
Fatty Acid Beta Oxidation (C18:3->C16:3), Mitochondrial | CoA + FAD + H2O + linolenoyl-CoA + NAD+ -> acetyl-CoA + FADH2 + H+ + NADH + 7,10,13-Hexadecatrienoyl Coenzyme A | mitochondria | - | ACADVL and HADHA and HADHB | 20195903, 20490924, 17143551
Fatty Acid Beta Oxidation (C16:3->C14:3), Mitochondrial | CoA + FAD + H2O + NAD+ + 7,10,13-Hexadecatrienoyl Coenzyme A -> acetyl-CoA + FADH2 + H+ + NADH + 5,8,11-Tetradecatrienoyl Coenzyme A | mitochondria | - | ACADVL and HADHA and HADHB | 20195903, 20490924, 17143551
Fatty Acid Beta Oxidation (C14:3->C12:3), Mitochondrial | CoA + FAD + H2O + NAD+ + 5,8,11-Tetradecatrienoyl Coenzyme A -> acetyl-CoA + FADH2 + H+ + NADH + 3,6,9-Dodecatrienoyl Coenzyme A | mitochondria | - | ACADVL and HADHA and HADHB | 20195903, 20490924, 17143551
Isomerization (C12:3), Mitochondrial | 3,6,9-Dodecatrienoyl Coenzyme A -> 2,6,9-Dodecatrienoyl Coenzyme A | mitochondria | - | ECI1 | 15351645
Fatty Acid Beta Oxidation (C12:3->C10:2), Mitochondrial | CoA + H2O + NAD+ + 2,6,9-Dodecatrienoyl Coenzyme A -> acetyl-CoA + H+ + NADH + 4,7-Decadienoyl Coenzyme A | mitochondria | - | ECHS1 and HADH and ACAA2 | 20195903, 20490924, 17143551
Fatty Acid Beta Oxidation (C10:2->C10:3), Mitochondrial | FAD + 4,7-Decadienoyl Coenzyme A -> FADH2 + 2,4,7-Decatrienoyl Coenzyme A | mitochondria | - | ACADM | 15337167
Fatty Acid Beta Oxidation (C10:3->C10:2), Mitochondrial | H+ + NADPH + 2,4,7-Decatrienoyl Coenzyme A -> NADP+ + 3,7-Decadienoyl Coenzyme A | mitochondria | - | DECR1 | 7818482
Isomerization (C10:2), Mitochondrial | 3,7-Decadienoyl Coenzyme A -> 2,7-Decadienoyl Coenzyme A | mitochondria | - | ECI1 | 15351645
Fatty Acid Beta Oxidation (C10:2->C8:1), Mitochondrial | CoA + H2O + NAD+ + 2,7-Decadienoyl Coenzyme A -> acetyl-CoA + H+ + NADH + 5-Octenoyl Coenzyme A | mitochondria | - | ECHS1 and HADH and ACAA2 | 20195903, 20490924, 17143551
Fatty Acid Beta Oxidation (C8:1->C6:1), Mitochondrial | CoA + FAD + H2O + NAD+ + 5-Octenoyl Coenzyme A -> acetyl-CoA + FADH2 + H+ + NADH + 3-Hexenoyl Coenzyme A | mitochondria | - | ACADM and ECHS1 and HADH and ACAA2 | 20195903, 20490924, 17143551
Isomerization (C6:1), Mitochondrial | 3-Hexenoyl Coenzyme A -> (2E)-hexenoyl-CoA | mitochondria | - | ECI1 | 15351645
Trans-Hex-2-Enoyl Coenzyme A Reductase | (2E)-hexenoyl-CoA + H+ + NADPH <-> hexanoyl-CoA + NADP+ | mitochondria | 1.3.1.38 | MECR | 12654921
Hexanoyl-CoA hydrolase, Mitochondrial | H2O + hexanoyl-CoA -> CoA + H+ + hexanoic acid | mitochondria | - | ACOT9 | -
Hydrolysis of 7, 10, 13-Hexadecatrienoylcoa to 7, 10, 13-Hexadecatrienoic Acid | H2O + 7,10,13-Hexadecatrienoyl Coenzyme A -> CoA + H+ + (Z,Z,Z)-7,10,13-Hexadecatrienoic Acid | mitochondria | 3.1.2.2 | ACOT7 or ACOT8 or ACOT13 or ACOT2 | 11755680
Beta Oxidation Fatty Acid | 5 CoA + 4 FAD + 5 H2O + 5 NAD+ + oleoyl-CoA -> 5 acetyl-CoA + 4 FADH2 + 5 H+ + 5 NADH + octanoyl-CoA | mitochondria | 4.2.1.74 | ACADM or ACADS | -
Fatty-Acid- Coenzyme A Ligase | ATP + CoA + elaidate -> (2E)-octadecenoyl-CoA + AMP + PPi | cytosol | 6.2.1.3 | ACSL1 | 15292367
Fatty-Acid- Coenzyme A Ligase (Butanoate), Mitochondrial | ATP + CoA + butyrate -> AMP + butyryl-CoA + PPi | mitochondria | 6.2.1.2 | ACSM1 | 11470804, 3297476
Beta Oxidation of Long Chain Fatty Acid | CoA + H2O + NAD+ + 4,8-Dimethylnonanoyl Coenzyme A -> acetyl-CoA + 3 H+ + NADH + 2,6-Dimethylheptanoyl Coenzyme A | mitochondria | 1.3.99.3 | ACADM | 9819701
Beta Oxidation of Long Chain Fatty Acid (Odd Chain) | 7 CoA + 7 FAD + 7 H2O + heptadecanoyl-CoA + 7 NAD+ -> 7 acetyl-CoA + 7 FADH2 + 7 H+ + 7 NADH + propanoyl-CoA | mitochondria | 1.3.99.3 | ACADM | 2565344
Beta Oxidation of Fatty Acid | (6Z,9Z)-octadecadienoyl-CoA + 5 CoA + 3 FAD + 5 H2O + 5 NAD+ -> 5 acetyl-CoA + 3 FADH2 + 5 H+ + 5 NADH + octanoyl-CoA | mitochondria | 4.2.1.74 | ACADM or ACADS | -
Beta Oxidation of Long Chain Fatty Acid | 5 CoA + 2 FAD + gamma-linolenoyl-CoA + 5 H2O + 5 NAD+ -> 5 acetyl-CoA + 2 FADH2 + 5 H+ + 5 NADH + octanoyl-CoA | peroxisome | 4.2.1.74 | (ACAA1 and HSD17B4 and ACOX1) or (ACAA1 and EHHADH and ACOX1) | -
Acetyl Coenzyme A C-Acyltransferase | 3-oxo-all-cis-6,9,12,15,18-tetracosapentaenoyl-CoA + CoA + 2 H+ <-> acetyl-CoA + (7Z,10Z,13Z,16Z)-docosatetraenoyl-CoA | peroxisome | 2.3.1.16 | ACAA1 | 11734209
Beta Oxidation of Long Chain Fatty Acid | CoA + FAD + H2O + NAD+ + (7Z,10Z,13Z,16Z)-docosatetraenoyl-CoA -> acetyl-CoA + arachidonyl-CoA + FADH2 + H+ + NADH | peroxisome | 4.2.1.74 | (ACAA1 and HSD17B4 and ACOX1) or (ACAA1 and EHHADH and ACOX1) | -
Palmitoyl Coenzyme A:L-Carnitine O-Palmitoyltransferase | arachidonyl-CoA + L-carnitine -> CoA + arachidonyl-carnitine | peroxisome | 2.3.1.21 | CPT1A and CPT2 | 1735445, 1988962, 2355017, 6361812, 7892212
Peroxisomal Acyl Coenzyme A Thioesterase | H2O + (7Z,10Z,13Z,16Z)-docosatetraenoyl-CoA -> CoA + H+ + adrenic acid | peroxisome | 4.1.1.65 | ACOT2 | 10944470
Fatty Acid Beta Oxidation (C8->C6), Peroxisomal | CoA + FAD + H2O + NAD+ + octanoyl-CoA -> acetyl-CoA + FADH2 + H+ + hexanoyl-CoA + NADH | peroxisome | - | ACAA1 and EHHADH and HSD17B4 and ACOX1 | 11411544
Fatty Acid Beta Oxidation (C6->C4), Peroxisomal | CoA + FAD + H2O + hexanoyl-CoA + NAD+ -> acetyl-CoA + butyryl-CoA + FADH2 + H+ + NADH | peroxisome | - | ACAA1 and EHHADH and HSD17B4 and ACOX1 | 11356164
Hexanoyl-CoA hydrolase, Peroxisome | H2O + hexanoyl-CoA -> CoA + H+ + hexanoic acid | peroxisome | - | ACOT8 | -
Beta Oxidation of Long Chain Fatty Acid | CoA + eicosanoyl-CoA + FAD + H2O + NAD+ -> acetyl-CoA + FADH2 + H+ + NADH + stearoyl-CoA | mitochondria | 4.2.1.74 | ACADM or ACADS | -
Beta Oxidation of Long Chain Fatty Acid | CoA + FAD + H2O + NAD+ + stearoyl-CoA -> acetyl-CoA + FADH2 + H+ + NADH + palmitoyl-CoA | mitochondria | 1.3.99.3 | ACADM or ACADS | 2565344, 3035565
Beta Oxidation of Long Chain Fatty Acid | 7 CoA + 7 FAD + 7 H2O + 7 NAD+ + palmitoyl-CoA -> 8 acetyl-CoA + 7 FADH2 + 7 H+ + 7 NADH | mitochondria | 1.3.99.3 | ACADM or ACADS | 2565344, 3035565
Beta Oxidation of Long Chain Fatty Acid | 4 CoA + 4 FAD + 4 H2O + 4 NAD+ + palmitoyl-CoA -> 4 acetyl-CoA + 4 FADH2 + 4 H+ + 4 NADH + octanoyl-CoA | mitochondria | 4.2.1.74 | ACADM or ACADS | -
Fatty Acid Beta Oxidation (C16->C14), Mitochondrial | CoA + FAD + H2O + NAD+ + palmitoyl-CoA -> acetyl-CoA + FADH2 + H+ + myristoyl-CoA + NADH | mitochondria | - | ACADVL and HADHA and HADHB | 20195903, 20490924, 17143551
Beta Oxidation of Long Chain Fatty Acid | 6 CoA + 6 FAD + 6 H2O + myristoyl-CoA + 6 NAD+ -> 7 acetyl-CoA + 6 FADH2 + 6 H+ + 6 NADH | mitochondria | 1.3.99.3 | ACADM or ACADS | 2565344
Trans-Tetradec-2-Enoyl Coenzyme A Reductase | myristoyl-CoA + NADP+ <-> (2E)-tetradecenoyl-CoA + H+ + NADPH | mitochondria | 1.3.1.38 | MECR | 12654921
Fatty Acid Beta Oxidation (C14->C12), Mitochondrial | CoA + FAD + H2O + myristoyl-CoA + NAD+ -> acetyl-CoA + FADH2 + H+ + lauroyl-CoA + NADH | mitochondria | - | ACADVL and HADHA and HADHB | 20195903, 20490924, 17143551
Trans-Dodec-2-Enoyl Coenzyme A Reductase | lauroyl-CoA + NADP+ <-> (2E)-dodecenoyl-CoA + H+ + NADPH | mitochondria | 1.3.1.38 | MECR | 12654921
Fatty Acid Beta Oxidation (C12->C10), Mitochondrial | CoA + FAD + H2O + lauroyl-CoA + NAD+ -> acetyl-CoA + decanoyl-CoA + FADH2 + H+ + NADH | mitochondria | - | ACADM and ECHS1 and HADH and ACAA2 | 20195903, 20490924, 17143551
Trans-Dec-2-Enoyl Coenzyme A Reductase | decanoyl-CoA + NADP+ <-> (2E)-decenoyl-CoA + H+ + NADPH | mitochondria | 1.3.1.38 | MECR | 12654921
Fatty Acid Beta Oxidation (C12->Ohc12), Mitochondrial | FAD + H2O + lauroyl-CoA -> (S)-3-hydroxydodecanoyl-CoA + FADH2 | mitochondria | - | ACADM and ECHS1 | 1730577
Transport of (S)-3-Hydroxydodecanoyl Coenzyme A from Mitochondria into the Cytosol | (S)-3-hydroxydodecanoyl-CoA [mitochondria] <-> (S)-3-hydroxydodecanoyl-CoA [cytosol] | several | - | DBI | 20511713, 11859412, 16908521, 8001684
Fatty Acid Beta Oxidation (C14->C14Oh), Mitochondrial | FAD + H2O + myristoyl-CoA -> (S)-3-hydroxytetradecanoyl-CoA + FADH2 | mitochondria | - | ACADVL and HADHA | 11427448
Transport of (S)-3-Hydroxytetradecanoyl Coenzyme A from Mitochondria into the Cytosol | (S)-3-hydroxytetradecanoyl-CoA [mitochondria] <-> (S)-3-hydroxytetradecanoyl-CoA [cytosol] | several | - | DBI | 20511713, 11859412, 16908521, 8001684
Fatty Acid Beta Oxidation (C16->C16Oh), Mitochondrial | FAD + H2O + palmitoyl-CoA -> FADH2 + 3-Hydroxyhexadecanoyl Coenzyme A | mitochondria | - | ACADVL and HADHA | 9510849, 10657369
Transport of 3-Hydroxyhexadecanoylcoa from Mitochondria into the Cytosol | 3-Hydroxyhexadecanoyl Coenzyme A [mitochondria] <-> 3-Hydroxyhexadecanoyl Coenzyme A [cytosol] | several | - | DBI | 20511713, 11859412, 16908521, 8001684
Fatty Acid Beta Oxidation (C18->C18Oh), Mitochondrial | FAD + H2O + stearoyl-CoA -> FADH2 + (S)-3-Hydroxyoctadecanoyl Coenzyme A | mitochondria | - | ACADVL and HADHA | 11751554
Transport of (S)-3-Hydroxyoctadecanoyl Coenzyme A from Mitochondria into the Cytosol | (S)-3-Hydroxyoctadecanoyl Coenzyme A [mitochondria] <-> (S)-3-Hydroxyoctadecanoyl Coenzyme A [cytosol] | several | - | DBI | 20511713, 11859412, 16908521, 8001684
Beta Oxidation of Fatty Acid | CoA + dihomo-gamma-linolenoyl-CoA + FAD + H2O + NAD+ -> acetyl-CoA + FADH2 + gamma-linolenoyl-CoA + H+ + NADH | mitochondria | 4.2.1.74 | ACADM or ACADS | -
Beta Oxidation of Fatty Acid | 5 CoA + gamma-linolenoyl-CoA + 5 H2O + 5 NAD+ + 2 O2 -> 5 acetyl-CoA + 5 H+ + 2 H2O2 + 5 NADH + octanoyl-CoA | mitochondria | 4.2.1.74 | ACADM or ACADS | -
Beta Oxidation Fatty Acid | (8Z,11Z,14Z,17Z)-eicosatetraenoyl-CoA + CoA + FAD + H2O + NAD+ -> (6Z,9Z,12Z,15Z)-octadecatetraenoyl-CoA + acetyl-CoA + FADH2 + H+ + NADH | mitochondria | 4.2.1.74 | ACADM or ACADS | -
Beta Oxidation of Fatty Acid | (6Z,9Z,12Z,15Z)-octadecatetraenoyl-CoA + 5 CoA + FAD + 5 H2O + 5 NAD+ -> 5 acetyl-CoA + FADH2 + 5 H+ + 5 NADH + octanoyl-CoA | mitochondria | 4.2.1.74 | ACADM or ACADS | -
Fatty Acid Beta Oxidation (C18:4->C16:4), Mitochondrial | (6Z,9Z,12Z,15Z)-octadecatetraenoyl-CoA + CoA + FAD + H2O + NAD+ -> acetyl-CoA + FADH2 + H+ + NADH + 4,7,10,13-Hexadecatetraenoyl Coenzyme A | mitochondria | - | ACADVL and HADHA and HADHB | 20195903, 20490924, 17143551
Fatty Acid Beta Oxidation (C16:4->C16:5), Mitochondrial | FAD + 4,7,10,13-Hexadecatetraenoyl Coenzyme A -> FADH2 + 2,4,7,10,13-Hexadecapentaenoyl Coenzyme A | mitochondria | - | ACADVL | 17374501
Fatty Acid Beta Oxidation (C16:5->C16:4), Mitochondrial | H+ + NADPH + 2,4,7,10,13-Hexadecapentaenoyl Coenzyme A -> NADP+ + 3,7,10,13-Hexadecatetraenoyl Coenzyme A | mitochondria | - | DECR1 | 7818482